One subsystem of bin_140 (David-Lee86/min-com-choc), a genome-scale metabolic model of an organism or community that the file does not name: 4 reactions.

- tRNAAsn + L-aspartate + ATP => an L-aspartyl-[tRNAAsn] + diphosphate + AMP in the cytosol. Aspartate--tRNA ligase, no gene assigned.
- ATP + an L-aspartyl-[tRNAAsn] => ADP + a 4-phosphooxy-L-aspartyl-[tRNAAsn] in the cytosol. RXN-20080, no gene assigned.
- a 4-phosphooxy-L-aspartyl-[tRNAAsn] + ammonia => an L-asparaginyl-[tRNAAsn] + phosphate in the cytosol. RXN-20081, no gene assigned.
- L-glutamine + H2O => L-glutamate + ammonia + H+ in the cytosol. L-Glutamine amidohydrolase, no gene assigned.

Subsystem: L-asparagine biosynthesis III (tRNA-dependent)